AGORA2 Salmonella enterica subsp enterica serovar Newport str CVM 21550, a genome-scale metabolic model of Salmonella enterica subsp enterica serovar Newport str CVM 21550: subsystems with one or two reactions

Chlorocyclohexane and chlorobenzene degradation
- 2-Chloro-cis,cis-muconate + H+ <-> Hydrochloric Acid + trans-4-Carboxymethylenebut-2-en-4-olide in the cytosol. 2-chloro-2,5-dihydro-5-oxofuran-2-acetate lyase (decyclizing), encoded by WP_001129708.1.
- 2-Chloro-2,5-dihydro-5-oxofuran-2-acetate <-> 3-Chloro-cis,cis-muconate + H+ in the cytosol. (2R)-2-chloro-2,5-dihydro-5-oxofuran-2-acetate lyase (ring-opening), encoded by WP_001129708.1.

Toluene degradation
- (Hydroxymethylphenyl)succinyl-CoA + NAD+ <-> Benzoylsuccinyl-CoA + H+ + NADH in the cytosol. (3S)-3-Hydroxyacyl-CoA:NAD+ oxidoreductase, encoded by SEEN550_RS07070 or SEEN550_RS23470.
- 4-Methylmuconolactone <-> 3-Methylmuconolactone in the cytosol. 4-Carboxymethyl-4-methylbut-2-en-1,4-olide methylmutase, encoded by WP_000098736.1.

Carbon fixation pathways in prokaryotes
- 3-hydroxypropanoyl-CoA(4-) <-> H2O + acryloyl-CoA(4-) in the cytosol. 3-Hydroxypropionyl-CoA hydro-lyase, encoded by (SEEN550_RS23470 or SEEN550_RS07070) or (SEEN550_RS09730 or WP_001069113.1).

Glycine, serine and threonine metabolism
- 2-Aminobut-2-enoate + H2O <-> 2-Oxobutanoate + Ammonium in the cytosol. 2-Aminobut-2-enoate aminohydrolase (spontaneous), encoded by SEEN550_RS09375 or WP_001128188.1.

Phosphonate and phosphinate metabolism
- (2-Aminoethyl)phosphonate + Pyruvate -> L-alanine + Phosphonoacetaldehyde in the cytosol. 2 aminoethylphosphonate pyruvate transaminase (EC 2.6.1.37), encoded by SEEN550_RS17720.

Heparan sulfate degradation
- beta-D-Glucuronyl-1,3-D-galactosylproteoglycan + UDP-N-acetyl-alpha-D-glucosamine(2-) <-> alpha-N-Acetyl-D-glucosaminyl-(1->4)-beta-D-glucuronosyl-(1->3)- beta-D-galactosyl-(1->3)-beta-D-galactosyl-(1->4)-beta-D- xylos... <Preview truncated at 128 characters> + H+ + UDP in the cytosol. 4IV-alpha-N-acetyl-D-glucosaminyltransferase, encoded by WP_000016610.1.

Atrazine degradation
- Biuret + H2O <-> Allophanate + Ammonium in the cytosol. biuret amidohydrolase, encoded by SEEN550_RS01395 or WP_000114987.1.
- Biuret + H2O + H+ <-> CO2 + Ammonium + Urea in the cytosol. Biuret amidohydrolase, encoded by WP_000114987.1 or SEEN550_RS01395.

Transport, extracellular
- Benzamide [extracellular space] <-> Benzamide [periplasm]. Benzamide diffusion extracellular to periplasm, no gene assigned.

Benzoate degradation
- cis-1,2-dihydroxycyclohexa-3,5-diene-1-carboxylate + NAD+ -> Catechol + CO2 + H+ + NADH in the cytosol. 1,2-dihydrodihydroxybenzoate dehydrogenase (EC 1.3.1.25), encoded by WP_001112172.1.
- 4-Carboxy-2-hydroxymuconate semialdehyde + H2O <-> 4-Carboxy-2-oxo-4-pentenoate + Formate + H+ in the cytosol. 4-Carboxy-2-hydroxymuconate semialdehyde Hydrolase, encoded by SEEN550_RS08940 or WP_001098927.1.

C5-branched dibasic acid metabolism
- (3S)-Citryl-CoA <-> Acetyl-CoA + H+ + Oxaloacetate in the cytosol. (3S)-citryl-CoA oxaloacetate-lyase (acetyl-CoA-forming), encoded by SEEN550_RS13510 or WP_000478656.1.

Oxidative phosphorylation
- 2 Ferrocytochrome C + Hydrogen peroxide + 2 H+ -> 2 Ferricytochrome c + 2 H2O in the cytosol. Cytochrome c peroxidase (EC 1.11.1.5), encoded by WP_000724476.1.
- H2O + Diphosphate -> H+ + 2 phosphate in the cytosol. Inorganic Diphosphatase (EC 3.6.1.1), encoded by (WP_000055079.1 or SEEN550_RS20940) or WP_001231950.1.

Biosynthesis of siderophore group nonribosomal peptides
- H2O + Isochorismate -> 2,3-Dihydro-2,3-dihydroxybenzoate + Pyruvate in the cytosol. isochorismatase (EC 3.3.2.1), encoded by SEEN550_RS16855 or WP_001007166.1.
- 2,3-Dihydro-2,3-dihydroxybenzoate + NAD+ <-> 2,3-Dihydroxybenzoate + H+ + NADH in the cytosol. 2,3-dihydro-2,3-dihydroxybenzoate dehydrogenase (EC 1.3.1.28), encoded by SEEN550_RS16850.

tRNA Charging
- L-Glutamyl-tRNA(Glu) + H+ + NADPH -> L-Glutamate 1-semialdehyde + NADP+ + tRNA (Glu) in the cytosol. glutamyl-tRNA reductase (EC 1.2.1.70), encoded by WP_000173208.1 or SEEN550_RS10370.
- ATP + L-glutamate + tRNA (Glu) -> AMP + L-Glutamyl-tRNA(Glu) + Diphosphate in the cytosol. Glutamyl-tRNA synthetase (EC 6.1.1.17), encoded by SEEN550_RS06905.

Inorganic ion metabolism
- Mercury + NADP+ <-> H+ + Hg2+ + NADPH in the cytosol. Hg:NADP+ oxidoreductase, encoded by SEEN550_RS08815.

Xylene degradation
- 2-Hydroxy-6-oxo-7-methylocta-2,4-dienoate + H2O <-> H+ + Isobutyrate, 2-Methylpropanoate + 2-Oxopent-4-enoate in the cytosol. 2-Hydroxy-6-oxo-7-methylocta-2,4-dienoate acylhydrolase, encoded by WP_001098927.1 or SEEN550_RS08940.
- Acetate + H+ + 2-Oxopent-4-enoate <-> 2-Hydroxy-6-oxo-hept-2,4-dienoate + H2O in the cytosol. 2-hydroxymuconic semi-aldehyde (m-xylene), encoded by SEEN550_RS08940 or WP_001098927.1.

Arachidonic acid metabolism
- 5(S)-HPETE(1-) + 2 Reduced glutathione -> 5(S)-HETE + Oxidized glutathione + H2O in the cytosol. Glutathione Peroxidase (EC 1.11.1.9), encoded by SEEN550_RS12725 or WP_001181571.1.

Histone phosphorylation
- Protein serine <-> [Protein]-D-serine in the cytosol. [Protein]-L-serine epimerase, encoded by SEEN550_RS22505 or WP_000201806.1.
- ATP + Protein histidine -> ADP + H+ + Protein N-pros-phosphohistidine in the cytosol. ATP:protein-L-histidine N(pi)-phosphotransferase, encoded by SEEN550_RS02210 or WP_000095689.1 or SEEN550_RS07335.

Limonene and pinene degradation
- cis-2-Methyl-5-isopropylhexa-2,5-dienal + H2O + NAD+ <-> cis-2-Methyl-5-isopropylhexa-2,5-dienoic acid + 2 H+ + NADH in the cytosol. cis-2-Methyl-5-isopropylhexa-2,5-dienal dehydrogenase, encoded by WP_000799940.1 or SEEN550_RS25745 or WP_001289141.1.
- H2O + NAD+ + trans-2-Methyl-5-isopropylhexa-2,5-dienal <-> 2 H+ + NADH + trans-2-Methyl-5-isopropylhexa-2,5-dienoic acid in the cytosol. trans-2-Methyl-5-isopropylhexa-2,5-dienal dehydrogenase, encoded by WP_001289141.1 or SEEN550_RS25745 or WP_000799940.1.

Alkaloid synthesis
- N-methylputrescinium(2+) + O2 -> 1-methylpyrrolinium + Hydrogen peroxide + Ammonium in the cytosol. N-Methylputrescine:Oxygen Oxidoreductase (Deaminating) (EC 1.4.3.6), encoded by WP_001094307.1.

Naphthalene degradation
- 2-Methylnaphthalene + Fumarate -> Naphthyl-2-methyl-succinic acid in the cytosol. Spore photoproduct lyase (EC 4.1.99.-), encoded by WP_001076978.1.
- Naphthyl-2-methyl-succinic acid + Succinyl-CoA <-> Naphthyl-2-methyl-succinyl-CoA + Succinate in the cytosol. Acetyl-CoA:acetoacetyl-CoA transferase, alpha subunit (EC 2.8.3.8) (EC 2.8.3.-), encoded by SEEN550_RS12645 and SEEN550_RS12645.

D-Arginine and D-ornithine metabolism
- Ornithine <-> D-ornithinium(1+) in the cytosol. Ornithine racemase, encoded by SEEN550_RS07070 or SEEN550_RS23470.

Cyanoamino acid metabolism
- (Z)-Phenylacetaldehyde oxime <-> Benzyl cyanide + H2O in the cytosol. (Z)-phenylacetaldehyde-oxime hydro-lyase, encoded by SEEN550_RS10235 or SEEN550_RS21900 or WP_000197912.1.

Aminophosphonate metabolism
- H2O + Phosphonoacetaldehyde -> Acetaldehyde + phosphate in the cytosol. phosphonoacetaldehyde hydrolase (EC 3.11.1.1), encoded by WP_001530701.1 or SEEN550_RS17715.

CoA catabolism
- H2O + pantetheine -> cysteaminium + (R)-Pantothenate in the cytosol. (R)-Pantetheine Amidohydrolase (EC 3.5.1.92), encoded by WP_000368442.1 or SEEN550_RS12900.
- N-[(R)-pantothenoyl]-L-cysteinate + ATP <-> N-((R)-4-Phosphopantothenoyl)-L-cysteine + ADP + H+ in the cytosol. ATP:Pantothenate 4-Phosphotransferase (EC 2.7.1.33), encoded by SEEN550_RS22465.

Lipoate metabolism
- ATP + Lipoate <-> lipoyl-AMP(1-) + Diphosphate in the cytosol. RE1944 (EC 2.3.1.65), encoded by SEEN550_RS20195 or SEEN550_RS20200.

Phosphatidylinositol phosphate metabolism
- H2O + 1-phosphatidyl-1D-myo-inositol 3-phosphate(3-) <-> 1-phosphatidyl-1D-myo-inositol(1-) + phosphate in the cytosol. RE3270C, encoded by WP_000106854.1.

Carbon fixation in photosynthetic organisms
- H2O + Sedoheptulose 1,7-bisphosphate -> phosphate + Sedoheptulose 7-phosphate in the cytosol. Sedoheptulose 1,7-bisphosphate 1-phosphohydrolase, encoded by SEEN550_RS08690.

Isoquinoline alkaloid biosynthesis
- S-Adenosyl-L-methionine + Phospholipid olefinic fatty acid <-> S-Adenosyl-L-homocysteine + H+ + Phospholipid methylene fatty acid in the cytosol. S-Adenosyl-L-methionine:unsaturated-phospholipid methyltransferase, encoded by SEEN550_RS23530.
- H+ + 2 O2 + Tetrahydropalmatine -> 2 Hydrogen peroxide + Palmatine in the cytosol. tetrahydropalmatine:oxygen oxidoreductase, encoded by WP_000291723.1.

Selenoamino acid metabolism
- H2O + Se-Adenosylselenohomocysteine -> Adenosine + Selenohomocysteine in the cytosol. Se-Adenosylselenohomocysteine Hydrolase (EC 3.3.1.1), encoded by WP_001007166.1.
- ATP + H2O + Selenide -> AMP + phosphate + Selenophosphate in the cytosol. Selenophosphate Synthase (EC 2.7.9.3), encoded by SEEN550_RS12955 or WP_000434523.1.

Bile acid synthesis
- NAD+ + 5beta-cholestane-3alpha,7alpha,26-triol <-> H+ + NADH + 3alpha,7alpha-dihydroxy-5beta-cholestan-26-al in the cytosol. Alcohol Dehydrogenase Bile Acid Biosynthesis, encoded by SEEN550_RS20670 or SEEN550_RS10535 or SEEN550_RS11530 or WP_000864924.1.